SRR9220773.asm1 (Gibbons-Lab/2021_microbiome_course_data): Anaplerotic Reactions
Organism: an organism or community that the file does not name
3 reactions and 4 genes.
The model file names no subsystems; reactions are grouped by the subsystem or pathway that their identifiers have in BiGG, VMH, KEGG or MetaCyc, so a group may be only a fragment of its pathway.

- H2O + Diphosphate → H+ + 2 Phosphate in the cytosol. Inorganic diphosphatase (EC 3.6.1.1), encoded by k141_15_35 or k141_20_200 or k141_20_395.
- H2O + Inorganic triphosphate → H+ + Phosphate + Diphosphate in the cytosol. Inorganic triphosphatase (EC 3.6.1.25), encoded by k141_20_395.
- CO2 + H2O + Phosphoenolpyruvate → H+ + Oxaloacetate + Phosphate in the cytosol. Phosphoenolpyruvate carboxylase (EC 4.1.1.31), encoded by k141_20_1068.

Genes: k141_15_35, k141_20_200, k141_20_395, k141_20_1068